Drug metabolism in Homo sapiens (part 1 of 2)
Subsystem of ecModel (SysBioChalmers/EnzymeConstrained_humanModels), a genome-scale metabolic model of Homo sapiens. It holds 199 reactions and 26 genes.

1. uptake of allopurinol by the enterocytes (ALLOP2tu)
   H+ [extracellular] + allopurinol [extracellular] => H+ [cytosol] + allopurinol [cytosol]
   Genes: SLC28A3

2. oxidation of allopurinol to oxypurinol in hepatocytes (No1) (ALLOPOXDhepNo1)
   H2O [cytosol] + O2 [cytosol] + allopurinol [cytosol] + 9.2593e-06 prot_Q06278 [extracellular] => H2O2 [cytosol] + oxypurinol [cytosol]
   Genes: AOX1

3. efflux of 1-OH-midazolam into portal blood (1OHMDZtep)
   1'-OH-midazolam [cytosol] => 1'-OH-midazolam [extracellular]

4. efflux of 1-OH-midazolam into portal blood (reversible) (1OHMDZtep_REV)
   1'-OH-midazolam [extracellular] => 1'-OH-midazolam [cytosol]

5. 1OHMDZitr (reversible) (1OHMDZitr_REV)
   1'-OH-midazolam [cytosol] => 1'-OH-midazolam [endoplasmic reticulum]

6. 1OHMDZitr
   1'-OH-midazolam [endoplasmic reticulum] => 1'-OH-midazolam [cytosol]

7. glucuronidation of 1-OH-midazolam in enterocytes (No1) (1HMDGLUChrNo1)
   UDP-glucuronate [endoplasmic reticulum] + 1'-OH-midazolam [endoplasmic reticulum] + 1.9399e-07 prot_P16662 [extracellular] => H+ [endoplasmic reticulum] + UDP [endoplasmic reticulum] + 1'-OH-midazolam-glucuronide [endoplasmic reticulum]
   Genes: UGT2B7

8. efflux of 2-hydroxy-atorvastatin-acid into portal blood (2HATVACIDtep)
   2-hydroxy-atorvastatin-acid / ortho-hydroxy-atorvastatin acid [cytosol] => 2-hydroxy-atorvastatin-acid / ortho-hydroxy-atorvastatin acid [extracellular]

9. efflux of 2-hydroxy-atorvastatin-acid into portal blood (reversible) (2HATVACIDtep_REV)
   2-hydroxy-atorvastatin-acid / ortho-hydroxy-atorvastatin acid [extracellular] => 2-hydroxy-atorvastatin-acid / ortho-hydroxy-atorvastatin acid [cytosol]

10. efflux of 2-hydroxy-atorvastatin-acid into bile (No1) (2HATVACIDtebNo1)
   ATP [cytosol] + H2O [cytosol] + 2-hydroxy-atorvastatin-acid / ortho-hydroxy-atorvastatin acid [cytosol] + 9.4162e-05 prot_P08183 [extracellular] => ADP [cytosol] + H+ [cytosol] + Pi [cytosol] + 2-hydroxy-atorvastatin-acid / ortho-hydroxy-atorvastatin acid [extracellular]
   Genes: ABCB1

11. efflux of 2-hydroxy-atorvastatin-lactone into portal blood (2HATVLACtep)
   2-hydroxy-atorvastatin-lactone / ortho-hydroxy-atorvastatin lactone [cytosol] => 2-hydroxy-atorvastatin-lactone / ortho-hydroxy-atorvastatin lactone [extracellular]

12. efflux of 2-hydroxy-atorvastatin-lactone into portal blood (reversible) (2HATVLACtep_REV)
   2-hydroxy-atorvastatin-lactone / ortho-hydroxy-atorvastatin lactone [extracellular] => 2-hydroxy-atorvastatin-lactone / ortho-hydroxy-atorvastatin lactone [cytosol]

13. efflux of 2-hydroxy-atorvastatin-lactone into bile (No1) (2HATVLACtebNo1)
   ATP [cytosol] + H2O [cytosol] + 2-hydroxy-atorvastatin-lactone / ortho-hydroxy-atorvastatin lactone [cytosol] + 9.4162e-05 prot_P08183 [extracellular] => ADP [cytosol] + H+ [cytosol] + Pi [cytosol] + 2-hydroxy-atorvastatin-lactone / ortho-hydroxy-atorvastatin lactone [extracellular]
   Genes: ABCB1

14. efflux of 3-S-hydroxy-pravastatin-tetranor into bile (3HPVSTETteb)
   ATP [cytosol] + H2O [cytosol] + 3'-S-hydroxy-pravastatin-tetranor [cytosol] => ADP [cytosol] + H+ [cytosol] + Pi [cytosol] + 3'-S-hydroxy-pravastatin-tetranor [extracellular]
   Genes: ABCG2

15. exit of 3-S-hydroxy-pravastatin-tetranor into hepatic vein (reversible) (3HPVSTETtev_REV)
   3'-S-hydroxy-pravastatin-tetranor [extracellular] => 3'-S-hydroxy-pravastatin-tetranor [cytosol]

16. exit of 3-S-hydroxy-pravastatin-tetranor into hepatic vein (3HPVSTETtev)
   3'-S-hydroxy-pravastatin-tetranor [cytosol] => 3'-S-hydroxy-pravastatin-tetranor [extracellular]

17. efflux of 3-S-hydroxy-pravastatin into bile (3HPVSteb)
   ATP [cytosol] + H2O [cytosol] + 3'-S-hydroxy-pravastatin [cytosol] => ADP [cytosol] + H+ [cytosol] + Pi [cytosol] + 3'-S-hydroxy-pravastatin [extracellular]
   Genes: ABCG2

18. 3-hydroxy pravastatin exit into portal blood (reversible) (3HPVStep_REV)
   3'-S-hydroxy-pravastatin [extracellular] => 3'-S-hydroxy-pravastatin [cytosol]

19. 3-hydroxy pravastatin exit into portal blood (3HPVStep)
   3'-S-hydroxy-pravastatin [cytosol] => 3'-S-hydroxy-pravastatin [extracellular]

20. 3HPVSCOAhc
   ATP + CoA + 3'-S-hydroxy-pravastatin => AMP + PPi + 3'-S-hydroxy-pravastatin-CoA  (cytosol)

21. 3HPVSCOAitx
   3'-S-hydroxy-pravastatin-CoA [cytosol] => 3'-S-hydroxy-pravastatin-CoA [peroxisome]

22. 3HPVSCOAitx (reversible) (3HPVSCOAitx_REV)
   3'-S-hydroxy-pravastatin-CoA [peroxisome] => 3'-S-hydroxy-pravastatin-CoA [cytosol]

23. 3HPVSCOAitm (reversible) (3HPVSCOAitm_REV)
   3'-S-hydroxy-pravastatin-CoA [cytosol] => 3'-S-hydroxy-pravastatin-CoA [mitochondria]

24. 3HPVSCOAitm
   3'-S-hydroxy-pravastatin-CoA [mitochondria] => 3'-S-hydroxy-pravastatin-CoA [cytosol]

25. beta oxidation of 3-S-hydroxy-pravastatin-CoA to tatranor-CoA derivative in hepatocytes, mitochondria (arm) (arm_3HPVSTETCOAhcm)
   2 CoA + 2 FAD + 2 H2O + 2 NAD+ + 3'-S-hydroxy-pravastatin-CoA => pmet_3HPVSTETCOAhcm  (mitochondria)
   Genes: ACADVL or HADHA or HADHB

26. beta oxidation of 3-S-hydroxy-pravastatin-CoA to tatranor-CoA derivative in hepatocytes, mitochondria (No1) (3HPVSTETCOAhcmNo1)
   6.825e-06 prot_P49748 [extracellular] + pmet_3HPVSTETCOAhcm [mitochondria] => 2 acetyl-CoA [mitochondria] + 2 FADH2 [mitochondria] + 2 H+ [mitochondria] + 2 NADH [mitochondria] + O2 [mitochondria] + 3'-S-hydroxy-pravastatin-tetranor-CoA [mitochondria]
   Genes: ACADVL

27. beta oxidation of 3-S-hydroxy-pravastatin-CoA to tatranor-CoA derivative in hepatocytes, mitochondria (No2) (3HPVSTETCOAhcmNo2)
   2.3837e-06 prot_P40939 [extracellular] + pmet_3HPVSTETCOAhcm [mitochondria] => 2 acetyl-CoA [mitochondria] + 2 FADH2 [mitochondria] + 2 H+ [mitochondria] + 2 NADH [mitochondria] + O2 [mitochondria] + 3'-S-hydroxy-pravastatin-tetranor-CoA [mitochondria]
   Genes: HADHA

28. beta oxidation of 3-S-hydroxy-pravastatin-CoA to tatranor-CoA derivative in hepatocytes, mitochondria (No3) (3HPVSTETCOAhcmNo3)
   1.8769e-05 prot_P55084 [extracellular] + pmet_3HPVSTETCOAhcm [mitochondria] => 2 acetyl-CoA [mitochondria] + 2 FADH2 [mitochondria] + 2 H+ [mitochondria] + 2 NADH [mitochondria] + O2 [mitochondria] + 3'-S-hydroxy-pravastatin-tetranor-CoA [mitochondria]
   Genes: HADHB

29. beta oxidation of 3-S-hydroxy-pravastatin-CoA to tetranor-CoA in hepatocytes, peroxisomes (arm) (arm_3HPVSTETCOAhcx)
   2 CoA + 2 H2O + 2 NAD+ + O2 + 3'-S-hydroxy-pravastatin-CoA => pmet_3HPVSTETCOAhcx  (peroxisome)
   Genes: ACAA1 or EHHADH or HSD17B4 or ACOX1

30. beta oxidation of 3-S-hydroxy-pravastatin-CoA to tetranor-CoA in hepatocytes, peroxisomes (No1) (3HPVSTETCOAhcxNo1)
   1.8769e-05 prot_P09110 [extracellular] + pmet_3HPVSTETCOAhcx [peroxisome] => 2 acetyl-CoA [peroxisome] + 2 H+ [peroxisome] + 2 H2O2 [peroxisome] + 2 NADH [peroxisome] + 3'-S-hydroxy-pravastatin-tetranor-CoA [peroxisome]
   Genes: ACAA1

31. beta oxidation of 3-S-hydroxy-pravastatin-CoA to tetranor-CoA in hepatocytes, peroxisomes (No2) (3HPVSTETCOAhcxNo2)
   3.0575e-07 prot_Q08426 [extracellular] + pmet_3HPVSTETCOAhcx [peroxisome] => 2 acetyl-CoA [peroxisome] + 2 H+ [peroxisome] + 2 H2O2 [peroxisome] + 2 NADH [peroxisome] + 3'-S-hydroxy-pravastatin-tetranor-CoA [peroxisome]
   Genes: EHHADH

32. beta oxidation of 3-S-hydroxy-pravastatin-CoA to tetranor-CoA in hepatocytes, peroxisomes (No3) (3HPVSTETCOAhcxNo3)
   1.4172e-06 prot_P51659 [extracellular] + pmet_3HPVSTETCOAhcx [peroxisome] => 2 acetyl-CoA [peroxisome] + 2 H+ [peroxisome] + 2 H2O2 [peroxisome] + 2 NADH [peroxisome] + 3'-S-hydroxy-pravastatin-tetranor-CoA [peroxisome]
   Genes: HSD17B4

33. beta oxidation of 3-S-hydroxy-pravastatin-CoA to tetranor-CoA in hepatocytes, peroxisomes (No4) (3HPVSTETCOAhcxNo4)
   12.8601 prot_Q15067 [extracellular] + pmet_3HPVSTETCOAhcx [peroxisome] => 2 acetyl-CoA [peroxisome] + 2 H+ [peroxisome] + 2 H2O2 [peroxisome] + 2 NADH [peroxisome] + 3'-S-hydroxy-pravastatin-tetranor-CoA [peroxisome]
   Genes: ACOX1

34. efflux of 3-alpha-iso-pravastatin into bile (3ISPVSteb)
   ATP [cytosol] + H2O [cytosol] + 3-alpha-iso-pravastatin [cytosol] => ADP [cytosol] + H+ [cytosol] + Pi [cytosol] + 3-alpha-iso-pravastatin [extracellular]
   Genes: ABCG2

35. 3-alpha-iso-pravastatin exit into portal blood (reversible) (3ISPVStep_REV)
   3-alpha-iso-pravastatin [extracellular] => 3-alpha-iso-pravastatin [cytosol]

36. 3-alpha-iso-pravastatin exit into portal blood (3ISPVStep)
   3-alpha-iso-pravastatin [cytosol] => 3-alpha-iso-pravastatin [extracellular]

37. efflux of 4-hydroxy-atorvastatin-acid into portal blood (4HATVACIDtep)
   4-hydroxy-atorvastatin-acid / para-hydroxy-atorvastatin acid [cytosol] => 4-hydroxy-atorvastatin-acid / para-hydroxy-atorvastatin acid [extracellular]

38. efflux of 4-hydroxy-atorvastatin-acid into portal blood (reversible) (4HATVACIDtep_REV)
   4-hydroxy-atorvastatin-acid / para-hydroxy-atorvastatin acid [extracellular] => 4-hydroxy-atorvastatin-acid / para-hydroxy-atorvastatin acid [cytosol]

39. efflux of 4-hydroxy-atorvastatin-acid into bile (No1) (4HATVACIDtebNo1)
   ATP [cytosol] + H2O [cytosol] + 4-hydroxy-atorvastatin-acid / para-hydroxy-atorvastatin acid [cytosol] + 9.4162e-05 prot_P08183 [extracellular] => ADP [cytosol] + H+ [cytosol] + Pi [cytosol] + 4-hydroxy-atorvastatin-acid / para-hydroxy-atorvastatin acid [extracellular]
   Genes: ABCB1

40. efflux of 4-hydroxy-atorvastatin-lactone into portal blood (4HATVLACtep)
   4-hydroxy-atorvastatin-lactone / para-hydroxy-atorvastatin lactone [cytosol] => 4-hydroxy-atorvastatin-lactone / para-hydroxy-atorvastatin lactone [extracellular]

41. efflux of 4-hydroxy-atorvastatin-lactone into portal blood (reversible) (4HATVLACtep_REV)
   4-hydroxy-atorvastatin-lactone / para-hydroxy-atorvastatin lactone [extracellular] => 4-hydroxy-atorvastatin-lactone / para-hydroxy-atorvastatin lactone [cytosol]

42. efflux of 4-hydroxy-atorvastatin-lactone into bile (No1) (4HATVLACtebNo1)
   ATP [cytosol] + H2O [cytosol] + 4-hydroxy-atorvastatin-lactone / para-hydroxy-atorvastatin lactone [cytosol] + 9.4162e-05 prot_P08183 [extracellular] => ADP [cytosol] + H+ [cytosol] + Pi [cytosol] + 4-hydroxy-atorvastatin-lactone / para-hydroxy-atorvastatin lactone [extracellular]
   Genes: ABCB1

43. efflux of 4-OH-midazolam into hepatic vein (4OHMDZtev)
   4-OH-midazolam [cytosol] => 4-OH-midazolam [extracellular]

44. efflux of 4-OH-midazolam into hepatic vein (reversible) (4OHMDZtev_REV)
   4-OH-midazolam [extracellular] => 4-OH-midazolam [cytosol]

45. 4OHMDZitr (reversible) (4OHMDZitr_REV)
   4-OH-midazolam [cytosol] => 4-OH-midazolam [endoplasmic reticulum]

46. 4OHMDZitr
   4-OH-midazolam [endoplasmic reticulum] => 4-OH-midazolam [cytosol]

47. glucuronidation of 4-OH-midazolam in enterocytes (No1) (4HMDZGLUChrNo1)
   UDP-glucuronate [endoplasmic reticulum] + 4-OH-midazolam [endoplasmic reticulum] + 1.9399e-07 prot_P16662 [extracellular] => H+ [endoplasmic reticulum] + UDP [endoplasmic reticulum] + 4-OH-midazolam-glucuronide [endoplasmic reticulum]
   Genes: UGT2B7

48. efflux of 3-keto-5,6,-dihydroxy-pravastatin into bile (56DHPVSteb)
   ATP [cytosol] + H2O [cytosol] + 3-keto-5,6,-dihydroxy-pravastatin [cytosol] => ADP [cytosol] + H+ [cytosol] + Pi [cytosol] + 3-keto-5,6,-dihydroxy-pravastatin [extracellular]
   Genes: ABCG2

49. exit of 3-keto-5,6,-dihydroxy-pravastatin into hepatic vein (reversible) (56DHPVStev_REV)
   3-keto-5,6,-dihydroxy-pravastatin [extracellular] => 3-keto-5,6,-dihydroxy-pravastatin [cytosol]

50. exit of 3-keto-5,6,-dihydroxy-pravastatin into hepatic vein (56DHPVStev)
   3-keto-5,6,-dihydroxy-pravastatin [cytosol] => 3-keto-5,6,-dihydroxy-pravastatin [extracellular]

51. efflux of 5,6-epoxy-3-alpha-iso-pravastatin into bile (56EPPVSteb)
   ATP [cytosol] + H2O [cytosol] + 5,6-epoxy-3-alpha-iso-pravastatin [cytosol] => ADP [cytosol] + H+ [cytosol] + Pi [cytosol] + 5,6-epoxy-3-alpha-iso-pravastatin [extracellular]
   Genes: ABCG2

52. exit of 5,6-epoxy-3-alpha-iso-pravastatin into hepatic vein (reversible) (56EPPVStev_REV)
   5,6-epoxy-3-alpha-iso-pravastatin [extracellular] => 5,6-epoxy-3-alpha-iso-pravastatin [cytosol]

53. exit of 5,6-epoxy-3-alpha-iso-pravastatin into hepatic vein (56EPPVStev)
   5,6-epoxy-3-alpha-iso-pravastatin [cytosol] => 5,6-epoxy-3-alpha-iso-pravastatin [extracellular]

54. efflux of 6-epipravastatin into bile (6EPSteb)
   ATP [cytosol] + H2O [cytosol] + 6-epipravastatin [cytosol] => ADP [cytosol] + H+ [cytosol] + Pi [cytosol] + 6-epipravastatin [extracellular]
   Genes: ABCG2

55. 6-epi-pravastatin exit into portal blood (reversible) (6EPVStep_REV)
   6-epipravastatin [extracellular] => 6-epipravastatin [cytosol]

56. 6-epi-pravastatin exit into portal blood (6EPVStep)
   6-epipravastatin [cytosol] => 6-epipravastatin [extracellular]

57. efflux of 7-hydroxy-3-alpha-iso-pravastatin into bile (7HPVSteb)
   ATP [cytosol] + H2O [cytosol] + 7-hydroxy-3-alpha-iso-pravastatin [cytosol] => ADP [cytosol] + H+ [cytosol] + Pi [cytosol] + 7-hydroxy-3-alpha-iso-pravastatin [extracellular]
   Genes: ABCG2

58. exit of 7-hydroxy-3-alpha-iso-pravastatin into hepatic vein (reversible) (7HPVStev_REV)
   7-hydroxy-3-alpha-iso-pravastatin [extracellular] => 7-hydroxy-3-alpha-iso-pravastatin [cytosol]

59. exit of 7-hydroxy-3-alpha-iso-pravastatin into hepatic vein (7HPVStev)
   7-hydroxy-3-alpha-iso-pravastatin [cytosol] => 7-hydroxy-3-alpha-iso-pravastatin [extracellular]

60. efflux of acetaminophen-glutathione-conjugate from enterocytes into portal blood (ACMPGLUTtep)
   ATP [cytosol] + H2O [cytosol] + acetaminophen-glutathione-conjugate [cytosol] => ADP [cytosol] + H+ [cytosol] + Pi [cytosol] + acetaminophen-glutathione-conjugate [extracellular]
   Genes: ABCC3

61. uptake of acetaminophen-glutathione-conjugate by the hepatocytes (ACMPGLUTthc)
   ATP [cytosol] + H2O [cytosol] + acetaminophen-glutathione-conjugate [extracellular] => ADP [cytosol] + H+ [cytosol] + Pi [cytosol] + acetaminophen-glutathione-conjugate [cytosol]
   Genes: ABCC3

62. efflux of acetaminophen-glucuronide-conjugate from enterocytes into portal blood (ACMPGLUtep)
   ATP [cytosol] + H2O [cytosol] + Acetaminophen glucuronide [cytosol] => ADP [cytosol] + H+ [cytosol] + Pi [cytosol] + Acetaminophen glucuronide [extracellular]
   Genes: ABCC3

63. uptake of acetaminophen-glucuronide-conjugate by the hepatocytes (ACMPGLUthc)
   ATP [cytosol] + H2O [cytosol] + Acetaminophen glucuronide [extracellular] => ADP [cytosol] + H+ [cytosol] + Pi [cytosol] + Acetaminophen glucuronide [cytosol]
   Genes: ABCC3

64. uptake of acetaminophen by the hepatocytes (ACMPthc)
   ATP [cytosol] + H2O [cytosol] + acetaminophen/paracetamol [extracellular] => ADP [cytosol] + H+ [cytosol] + Pi [cytosol] + acetaminophen/paracetamol [cytosol]
   Genes: ABCC3

65. efflux of acetaminophen by P-gp from the enterocytes into lumen (No1) (ACMPtuNo1)
   ATP [cytosol] + H2O [cytosol] + acetaminophen/paracetamol [cytosol] + 9.4162e-05 prot_P08183 [extracellular] => ADP [cytosol] + H+ [cytosol] + Pi [cytosol] + acetaminophen/paracetamol [extracellular]
   Genes: ABCB1

66. sulphation of acetaminophen in hepatocytes (No1) (ACMPShcNo1)
   PAPS [cytosol] + acetaminophen/paracetamol [cytosol] + 0.0022401 prot_P50225 [extracellular] => H+ [cytosol] + PAP [cytosol] + sulphate-conjugate-acetaminophen [cytosol]
   Genes: SULT1A1

67. efflux of acetaminophen-sulphate into hepatic vein (SULPACMPtev)
   ATP [cytosol] + H2O [cytosol] + sulphate-conjugate-acetaminophen [cytosol] => ADP [cytosol] + H+ [cytosol] + Pi [cytosol] + sulphate-conjugate-acetaminophen [extracellular]
   Genes: ABCC3 or ABCC4

68. uptake of atorvastatin by enterocytes by MCT1 (ATVACIDMCTtu)
   H+ [extracellular] + atorvastatin-acid [extracellular] => H+ [cytosol] + atorvastatin-acid [cytosol]
   Genes: SLC16A1

69. ATVACIDitr
   atorvastatin-acid [cytosol] => atorvastatin-acid [endoplasmic reticulum]

70. ATVACIDitr (reversible) (ATVACIDitr_REV)
   atorvastatin-acid [endoplasmic reticulum] => atorvastatin-acid [cytosol]

71. uptake of atorvastatin by enterocytes by MCT1 (reversible) (ATVACIDMCTtu_REV)
   H+ [cytosol] + atorvastatin-acid [cytosol] => H+ [extracellular] + atorvastatin-acid [extracellular]
   Genes: SLC16A1

72. efflux of atorvastatin acid by P-gp from the enterocytes into lumen (No1) (ATVACIDtuNo1)
   ATP [cytosol] + H2O [cytosol] + atorvastatin-acid [cytosol] + 9.4162e-05 prot_P08183 [extracellular] => ADP [cytosol] + H+ [cytosol] + Pi [cytosol] + atorvastatin-acid [extracellular]
   Genes: ABCB1

73. glucuronidation of atorvastatin to atorvastatin acyl glucuronide (G2) in hepatocytes (No1) (ATVACYLGLUChcNo1)
   UDP-glucuronate [endoplasmic reticulum] + atorvastatin-acid [endoplasmic reticulum] + 1.9399e-07 prot_P16662 [extracellular] => UDP [endoplasmic reticulum] + atorvastatin-acyl-glucuronide / G2 [endoplasmic reticulum]
   Genes: UGT2B7

74. spontaneous conversion of glucuronide (G2) to lactone form of atorvastatin (ATVLACh2r)
   atorvastatin-acyl-glucuronide / G2 => glucuronate + atorvastatin-lactone  (endoplasmic reticulum)

75. glucuronidation of atorvastatin lactone to atorvastain lactone ether glucuronide (G3) in hepatocytes (No1) (ATVLACGLCURhcNo1)
   UDP-glucuronate [endoplasmic reticulum] + atorvastatin-lactone [endoplasmic reticulum] + 1.9399e-07 prot_P16662 [extracellular] => H+ [endoplasmic reticulum] + UDP [endoplasmic reticulum] + atorvastatin-lactone-ether-glucuronide / G3 [endoplasmic reticulum]
   Genes: UGT2B7

76. passive diffusion of atorvastatin lactone into hepatocytes (ATVLACtdhc)
   atorvastatin-lactone [extracellular] => atorvastatin-lactone [cytosol]

77. passive diffusion of atorvastatin lactone into hepatocytes (reversible) (ATVLACtdhc_REV)
   atorvastatin-lactone [cytosol] => atorvastatin-lactone [extracellular]

78. efflux of atorvastatin lactone by P-gp from the enterocytes into lumen (No1) (ATVLACtuNo1)
   ATP [cytosol] + H2O [cytosol] + atorvastatin-lactone [cytosol] + 9.4162e-05 prot_P08183 [extracellular] => ADP [cytosol] + H+ [cytosol] + Pi [cytosol] + atorvastatin-lactone [extracellular]
   Genes: ABCB1

79. release of S-carboxy ibuprofen into hepatic vein (CARIBUP_Sthv)
   S-carboxy ibuprofen [cytosol] => S-carboxy ibuprofen [extracellular]

80. release of S-carboxy ibuprofen into hepatic vein (reversible) (CARIBUP_Sthv_REV)
   S-carboxy ibuprofen [extracellular] => S-carboxy ibuprofen [cytosol]

81. CARIBUP Sitr (CARIBUP_Sitr)
   S-carboxy ibuprofen [cytosol] => S-carboxy ibuprofen [endoplasmic reticulum]

82. CARIBUP_Sitr (reversible) (CARIBUP_Sitr_REV)
   S-carboxy ibuprofen [endoplasmic reticulum] => S-carboxy ibuprofen [cytosol]

83. glucuronidation of S-carboxy ibuprofen (No1) (CARIBUP_SGLUhepNo1)
   UDP-glucuronate [endoplasmic reticulum] + S-carboxy ibuprofen [endoplasmic reticulum] + 1.9399e-07 prot_P16662 [extracellular] => UDP [endoplasmic reticulum] + S-carboxy ibuprofen glucuronide [endoplasmic reticulum]
   Genes: UGT2B7

84. exit of cerivastatin-M1 into hepatic vein (CRVS1tev)
   cerivastatin-M1 [cytosol] => cerivastatin-M1 [extracellular]

85. exit of cerivastatin-M1 into hepatic vein (reversible) (CRVS1tev_REV)
   cerivastatin-M1 [extracellular] => cerivastatin-M1 [cytosol]

86. efflux of cerivastatin-M1 into bile (CRVSM1teb)
   ATP [cytosol] + H2O [cytosol] + cerivastatin-M1 [cytosol] => ADP [cytosol] + H+ [cytosol] + Pi [cytosol] + cerivastatin-M1 [extracellular]
   Genes: ABCG2

87. efflux of cerivastatin-M23 into bile (CRVSM23teb)
   ATP [cytosol] + H2O [cytosol] + cerivastatin-M23 [cytosol] => ADP [cytosol] + H+ [cytosol] + Pi [cytosol] + cerivastatin-M23 [extracellular]
   Genes: ABCG2

88. exit of cerivastatin-M23 into hepatic vein (reversible) (CRVSM23tev_REV)
   cerivastatin-M23 [extracellular] => cerivastatin-M23 [cytosol]

89. exit of cerivastatin-M23 into hepatic vein (CRVSM23tev)
   cerivastatin-M23 [cytosol] => cerivastatin-M23 [extracellular]

90. efflux of cerivastatin-M24 into bile (CRVSM24teb)
   ATP [cytosol] + H2O [cytosol] + cerivastatin-M24 [cytosol] => ADP [cytosol] + H+ [cytosol] + Pi [cytosol] + cerivastatin-M24 [extracellular]
   Genes: ABCG2

91. exit of cerivastatin-M24 into hepatic vein (reversible) (CRVSM24tev_REV)
   cerivastatin-M24 [extracellular] => cerivastatin-M24 [cytosol]

92. exit of cerivastatin-M24 into hepatic vein (CRVSM24tev)
   cerivastatin-M24 [cytosol] => cerivastatin-M24 [extracellular]

93. cerivastatin uptake by enterocytes (CRVStu)
   cerivastatin [extracellular] => cerivastatin [cytosol]

94. cerivastatin uptake by enterocytes (reversible) (CRVStu_REV)
   cerivastatin [cytosol] => cerivastatin [extracellular]

95. efflux of cerivastatin by P-gp or BCRP from the enterocytes into lumen (arm) (arm_CRVSATPtu)
   ATP + H2O + cerivastatin => pmet_CRVSATPtu  (cytosol)
   Genes: ABCB1 or ABCG2

96. efflux of cerivastatin by P-gp or BCRP from the enterocytes into lumen (No1) (CRVSATPtuNo1)
   9.4162e-05 prot_P08183 [extracellular] + pmet_CRVSATPtu [cytosol] => ADP [cytosol] + H+ [cytosol] + Pi [cytosol] + cerivastatin [extracellular]
   Genes: ABCB1

97. efflux of cerivastatin by P-gp or BCRP from the enterocytes into lumen (No2) (CRVSATPtuNo2)
   9.4162e-05 prot_Q9UNQ0 [extracellular] + pmet_CRVSATPtu [cytosol] => ADP [cytosol] + H+ [cytosol] + Pi [cytosol] + cerivastatin [extracellular]
   Genes: ABCG2

98. uptake of cyclosporine by the enterocytes (CSAtd)
   cyclosporine [extracellular] => cyclosporine [cytosol]

99. uptake of cyclosporine by the enterocytes (reversible) (CSAtd_REV)
   cyclosporine [cytosol] => cyclosporine [extracellular]

100. efflux of cyclosporine by P-gp from the enterocytes into lumen (No1) (CSAtuNo1)
   ATP [cytosol] + H2O [cytosol] + cyclosporine [cytosol] + 9.4162e-05 prot_P08183 [extracellular] => ADP [cytosol] + H+ [cytosol] + Pi [cytosol] + cyclosporine [extracellular]
   Genes: ABCB1

101. efflux of desacyl dehydro-pravastatin into bile (DSPVSteb)
   ATP [cytosol] + H2O [cytosol] + desacyl dehydro-pravastatin [cytosol] => ADP [cytosol] + H+ [cytosol] + Pi [cytosol] + desacyl dehydro-pravastatin [extracellular]
   Genes: ABCG2

102. exit of desacyl dehydro-pravastatin into hepatic vein (reversible) (DSPVStev_REV)
   desacyl dehydro-pravastatin [extracellular] => desacyl dehydro-pravastatin [cytosol]